AGORA2 Lactobacillus iners LEAF 2062A h1: Peptide metabolism
Organism: Lactobacillus iners LEAF 2062A h1
18 reactions and 2 genes.
Reactions are grouped by the subsystem they have in other AGORA2 strains.

1. Hydrolysis of L-alanyl-L-aspartate, EC 3.4.11.23
   L-alanyl-L-aspartate + H2O ⇌ L-alanine + L-aspartate  (cytoplasm)
   Genes: HMPREF9218_RS05070 or HMPREF9218_RS02670
   MetaNetX MNXR63966

2. Hydrolysis of L-alanyl-L-glutamine, EC 3.4.11.23
   L-alanyl-L-glutamine + H2O ⇌ L-alanine + L-glutamine  (cytoplasm)
   Genes: HMPREF9218_RS05070 or HMPREF9218_RS02670
   MetaNetX MNXR63967

3. Hydrolysis of L-alanyl-L-glutamate, EC 3.4.11.23
   L-alanyl-L-glutamate + H2O ⇌ L-alanine + L-glutamate  (cytoplasm)
   Genes: HMPREF9218_RS05070 or HMPREF9218_RS02670
   MetaNetX MNXR46338

4. Hydrolysis of L-alanylglycine, EC 3.4.11.23
   L-alanylglycine + H2O ⇌ L-alanine + Glycine  (cytoplasm)
   Genes: HMPREF9218_RS05070 or HMPREF9218_RS02670
   MetaNetX MNXR63968

5. Hydrolysis of L-alanyl-L-histidine, EC 3.4.11.23
   L-alanyl-L-histidine + H2O ⇌ L-alanine + L-histidine  (cytoplasm)
   Genes: HMPREF9218_RS05070 or HMPREF9218_RS02670
   MetaNetX MNXR63969

6. Hydrolysis of L-alanyl-L-leucine, EC 3.4.11.23
   L-alanyl-L-leucine + H2O ⇌ L-alanine + L-leucine  (cytoplasm)
   Genes: HMPREF9218_RS05070 or HMPREF9218_RS02670
   MetaNetX MNXR14387

7. Hydrolysis of L-alanyl-L-threonine, EC 3.4.11.23
   L-alanyl-L-threonine + H2O ⇌ L-alanine + L-threonine  (cytoplasm)
   Genes: HMPREF9218_RS05070 or HMPREF9218_RS02670
   MetaNetX MNXR80879

8. Hydrolysis of L-methionyl-L-alanine, EC 3.4.11.23
   H2O + L-methionyl-L-alanine ⇌ L-alanine + L-methionine  (cytoplasm)
   Genes: HMPREF9218_RS05070 or HMPREF9218_RS02670
   MetaNetX MNXR80876

9. Hydrolysis of Glycyl-L-methionine, EC 3.4.11.23
   Glycyl-L-methionine + H2O ⇌ Glycine + L-methionine  (cytoplasm)
   Genes: HMPREF9218_RS05070 or HMPREF9218_RS02670
   MetaNetX MNXR63965

10. Hydrolysis of Glycyl-L-asparagine, EC 3.4.11.23
   Glycyl-L-asparagine + H2O ⇌ L-asparagine + Glycine  (cytoplasm)
   Genes: HMPREF9218_RS05070 or HMPREF9218_RS02670
   MetaNetX MNXR63971

11. Hydrolysis of Glycyl-L-aspartate, EC 3.4.11.23
   Glycyl-L-aspartate + H2O ⇌ L-aspartate + Glycine  (cytoplasm)
   Genes: HMPREF9218_RS05070 or HMPREF9218_RS02670
   MetaNetX MNXR63975

12. Hydrolysis of Glycyl-L-glutamine, EC 3.4.11.23
   Glycyl-L-glutamine + H2O ⇌ L-glutamine + Glycine  (cytoplasm)
   Genes: HMPREF9218_RS05070 or HMPREF9218_RS02670
   MetaNetX MNXR63972

13. Hydrolysis of Glycyl-L-glutamate, EC 3.4.11.23
   Glycyl-L-glutamate + H2O ⇌ L-glutamate + Glycine  (cytoplasm)
   Genes: HMPREF9218_RS05070 or HMPREF9218_RS02670
   MetaNetX MNXR63973

14. Hydrolysis of Glycylleucine, EC 3.4.11.2
   Glycylleucine + H2O ⇌ Glycine + L-leucine  (cytoplasm)
   Genes: HMPREF9218_RS05070 or HMPREF9218_RS02670
   MetaNetX MNXR100349

15. Hydrolysis of Glycylphenylalanine, EC 3.4.11.2
   Glycylphenylalanine + H2O ⇌ Glycine + L-phenylalanine  (cytoplasm)
   Genes: HMPREF9218_RS05070 or HMPREF9218_RS02670
   MetaNetX MNXR100357

16. Hydrolysis of Prolylglycine, EC 3.4.13.18
   Glycylproline + H2O ⇌ Glycine + L-proline  (cytoplasm)
   Genes: HMPREF9218_RS05070 or HMPREF9218_RS02670
   MetaNetX MNXR100360

17. Hydrolysis of Glycyl-L-tyrosine, EC 3.4.11.23
   Glycyl-L-tyrosine + H2O ⇌ Glycine + L-tyrosine  (cytoplasm)
   Genes: HMPREF9218_RS05070 or HMPREF9218_RS02670
   MetaNetX MNXR29607

18. Gly-Cys aminopeptidase
   Gly-Cys + H2O → L-cysteine + Glycine  (cytoplasm)
   Genes: HMPREF9218_RS05070 or HMPREF9218_RS02670
   MetaNetX MNXR29604

Genes: HMPREF9218_RS05070, HMPREF9218_RS02670